One subsystem of AGORA2 Klebsiella pneumoniae subsp pneumoniae ST258 K28BO, a genome-scale metabolic model of Klebsiella pneumoniae subsp pneumoniae ST258 K28BO, version 2.01: 36 reactions and 51 genes.
Reactions are grouped by the subsystem they have in other AGORA2 strains.

1. (R)-2,3-Dihydroxy-3-methylpentanoate:NADP+ oxidoreductase, EC 1.1.1.86
   (R)-2,3-Dihydroxy-3-methylpentanoate + NADP+ <=> (R)-3-Hydroxy-3-methyl-2-oxopentanoate + H+ + NADPH  (cytoplasm)
   Genes: BN427_RS06865 or WP_002883178.1 or WP_002883178.1 or BN427_RS06865

2. (S)-2-Aceto-2-hydroxybutanoate isomerase, EC 1.1.1.86, 5.4.99.3
   (S)-2-Aceto-2-hydroxybutanoate <=> (R)-3-Hydroxy-3-methyl-2-oxopentanoate  (cytoplasm)
   Genes: WP_002883178.1 or BN427_RS06865 or BN427_RS06865 or WP_002883178.1

3. acyl-CoA dehydrogenase (Isobutiryl-CoA), EC 1.3.8.1
   2 isobutyryl-CoA(4-) + O2 => 2 2-Methylprop-2-enoyl-CoA + 2 H2O  (cytoplasm)
   Genes: BN427_RS18995 or BN427_RS06335

4. L-2-aminohexanedioate:L-cysteine:L-valine ligase (AMP-forming, valine-inverting)
   L-2-aminoadipate(1-) + 3 ATP + L-cysteine + H2O + L-valine <=> 3 AMP + delta(L-2-Aminoadipyl)-L-cysteinyl-D-valine + 3 H+ + 3 Diphosphate  (cytoplasm)
   Genes: WP_002916600.1

5. (2S)-alpha-Leucine 2,3-aminomutase
   L-leucine <=> (3R)-beta-Leucine  (cytoplasm)
   Genes: BN427_RS12055 or WP_002893882.1

6. dihydroxy-acid dehydratase (2,3-dihydroxy-3-methylbutanoate), EC 4.2.1.9
   (R)-2,3-Dihydroxy-3-methylbutanoate => 3-methyl-2-oxobutanoate + H2O  (cytoplasm)
   Genes: WP_002883173.1 or BN427_RS06880

7. 3-methyl-2-oxobutanoate synthase, EC 2.3.3.13, 4.1.3.12
   3-Carboxy-3-hydroxy-4-methylpentanoate + CoA + H+ <=> 3-methyl-2-oxobutanoate + Acetyl-CoA + H2O  (cytoplasm)
   Genes: BN427_RS23180 or BN427_RS01260 or WP_032459051.1 or WP_002888490.1

8. Valine Transaminase, EC 2.6.1.42, 2.6.1.6
   2-Oxoglutarate + L-valine <=> 3-methyl-2-oxobutanoate + L-glutamate  (cytoplasm)
   Genes: BN427_RS06885

9. Valine-pyruvate aminotransferase, reversible, EC 2.6.1.66
   Pyruvate + L-valine <=> 3-methyl-2-oxobutanoate + L-alanine  (cytoplasm)
   Genes: BN427_RS15530

10. Isoleucine Transaminase, EC 2.6.1.42
   2-Oxoglutarate + L-isoleucine <=> 3-methyl-2-oxopentanoate + L-glutamate  (cytoplasm)
   Genes: BN427_RS06885

11. 2-oxoisovalerate dehydrogenase (acylating; 3-methyl-2-oxopentanoate), EC 1.2.1.25
   3-methyl-2-oxopentanoate + CoA + NAD+ => 2-methylbutanoyl-CoA(4-) + CO2 + NADH  (cytoplasm)

12. (S)-2-methylbutanoyl-CoA:oxygen 2,3-oxidoreductase, EC 1.3.8.1
   2 2-methylbutanoyl-CoA(4-) + O2 => 2 2-methylcrotonoyl-CoA(4-) + 2 H2O  (cytoplasm)
   Genes: BN427_RS06335 or BN427_RS18995

13. Leucine Transaminase, EC 2.6.1.42, 2.6.1.6, 2.6.1.67
   2-Oxoglutarate + L-leucine <=> 4-methyl-2-oxopentanoate + L-glutamate  (cytoplasm)
   Genes: BN427_RS06885

14. 2-oxoisovalerate dehydrogenase (acylating; 4-methyl-2-oxopentaoate), EC 1.2.1.25
   4-methyl-2-oxopentanoate + CoA + NAD+ <=> CO2 + Isovaleryl-CoA + NADH  (cytoplasm)

15. 3-Methylbutanoyl-CoA:(acceptor) 2,3-oxidoreductase, EC 1.3.8.4
   FAD + Isovaleryl-CoA <=> 3-methylbut-2-enoyl-CoA(4-) + FADH2  (cytoplasm)
   Genes: WP_004152018.1 or BN427_RS28875 or BN427_RS04160 or WP_004151338.1

16. Dihydroxy-acid dehydratase (2,3-dihydroxy-3-methylpentanoate), EC 4.2.1.9
   (R)-2,3-Dihydroxy-3-methylpentanoate => 3-methyl-2-oxopentanoate + H2O  (cytoplasm)
   Genes: WP_002883173.1 or BN427_RS06880

17. 3 hydroxyisobutyrate dehydrogenase, EC 1.1.1.31
   3-hydroxy-2-methylpropanoate + NAD+ => 2-methyl-3-oxopropanoate + H+ + NADH  (cytoplasm)
   Genes: BN427_RS10460 or BN427_RS11760 or BN427_RS03720 or WP_071526697.1

18. methylmalonate-semialdehyde dehydrogenase, EC 1.2.1.27
   2-methyl-3-oxopropanoate + CoA + NAD+ => CO2 + NADH + Propanoyl-CoA  (cytoplasm)
   Genes: BN427_RS24895

19. (2R,3S)-3-methylmalate:NAD+ oxidoreductase
   D-erythro-3-Methylmalate + NAD+ => 2-Oxobutanoate + CO2 + NADH  (cytoplasm)
   Genes: BN427_RS01265 or WP_002888487.1

20. (S)-2-Aceto-2-hydroxybutanoate pyruvate-lyase (carboxylating), EC 2.2.1.6
   2-Oxobutanoate + Hydroxy ethyl Thiamin diphosphate <=> (S)-2-Aceto-2-hydroxybutanoate + Thiamine diphosphate  (cytoplasm)
   Genes: ((BN427_RS03360 or WP_002888536.1 or BN427_RS01245 or BN427_RS06890) and (BN427_RS06895 or BN427_RS01250 or BN427_RS03355)) or WP_004151180.1 or WP_002915043.1

21. pyruvatethiamin diphosphate acetaldehydetransferase, EC 2.2.1.6
   H+ + Pyruvate + Thiamine diphosphate => CO2 + Hydroxy ethyl Thiamin diphosphate  (cytoplasm)
   Genes: BN427_RS11675 or ((BN427_RS01250 or BN427_RS06895 or BN427_RS03355) and (BN427_RS06890 or BN427_RS01245 or WP_002888536.1 or BN427_RS03360)) or BN427_RS03695 or BN427_RS01070 or WP_002915043.1 or WP_004151180.1 or BN427_RS11675

22. 2-Acetolactate pyruvate-lyase (carboxylating), EC 2.2.1.6
   (S)-2-Acetolactate + Thiamine diphosphate <=> Hydroxy ethyl Thiamin diphosphate + Pyruvate  (cytoplasm)
   Genes: ((BN427_RS03360 or BN427_RS06890 or WP_002888536.1 or BN427_RS01245) and (BN427_RS01250 or BN427_RS06895 or BN427_RS03355)) or BN427_RS03695 or WP_004151180.1 or WP_002915043.1

23. acetolactate synthase, EC 2.2.1.6
   H+ + 2 Pyruvate => (S)-2-Acetolactate + CO2  (cytoplasm)
   Genes: WP_002915043.1 or WP_004151180.1

24. (S)-2-Acetolactate isomerase, EC 5.4.99.3, 1.1.1.86
   (S)-2-Acetolactate <=> 2-Oxo-3-hydroxyisovalerate  (cytoplasm)
   Genes: WP_002883178.1 or BN427_RS06865

25. ketol-acid reductoisomerase (2,3-dihydroxy-3-methylbutanoate), EC 1.1.1.86
   (R)-2,3-Dihydroxy-3-methylbutanoate + NADP+ <=> 2-Oxo-3-hydroxyisovalerate + H+ + NADPH  (cytoplasm)
   Genes: BN427_RS06865 or WP_002883178.1 or BN427_RS06865 or WP_002883178.1

26. ketol-acid reductoisomerase (2,3-dihydroxy-3-methylbutanoate), EC 1.1.1.86
   (R)-2,3-Dihydroxy-3-methylbutanoate + NADP+ <=> (S)-2-Acetolactate + H+ + NADPH  (cytoplasm)
   Genes: BN427_RS06865 or WP_002883178.1 or BN427_RS06865 or WP_002883178.1

27. Lipoamide synthase, EC 1.2.4.1
   S-Acetyldihydrolipoamide + Thiamine diphosphate => Hydroxy ethyl Thiamin diphosphate + lipoamide  (cytoplasm)
   Genes: BN427_RS01070

28. 3-isopropylmalate dehydrogenase (EC 1.1.1.85)
   3-Carboxy-2-hydroxy-4-methylpentanoate + NAD+ <=> 3-Carboxy-4-methyl-2-oxopentanoate + H+ + NADH  (cytoplasm)
   Genes: WP_002888487.1 or BN427_RS01265 or WP_002888487.1 or BN427_RS01265

29. 2-Oxo-4-methyl-3-carboxypentanoate decarboxylation, EC 1.1.1.85
   3-Carboxy-4-methyl-2-oxopentanoate + H+ => 4-methyl-2-oxopentanoate + CO2  (cytoplasm)
   Genes: BN427_RS01265 or WP_002888487.1

30. 3-isopropylmalate dehydratase, EC 4.2.1.33
   3-Carboxy-2-hydroxy-4-methylpentanoate <=> 2-Isopropylmaleate + H2O  (cytoplasm)
   Genes: BN427_RS01275 or WP_002888481.1 or BN427_RS07370 or BN427_RS01270 or WP_002888484.1 or ((WP_002888481.1 or BN427_RS01275 or BN427_RS07370) and (WP_002888484.1 or BN427_RS01270))

31. 2-isopropylmalate hydratase, EC 4.2.1.33
   2-Isopropylmaleate + H2O <=> 3-Carboxy-3-hydroxy-4-methylpentanoate  (cytoplasm)
   Genes: BN427_RS01275 or WP_002888481.1 or BN427_RS07370 or WP_002888484.1 or BN427_RS01270 or ((BN427_RS01275 or WP_002888481.1 or BN427_RS07370) and (WP_002888484.1 or BN427_RS01270))

32. 2-Methylacetyl-CoA thiolase, EC 2.3.1.16
   2-methylacetoacetyl-CoA(4-) + CoA => Acetyl-CoA + Propanoyl-CoA  (cytoplasm)
   Genes: BN427_RS11755 or BN427_RS10465 or WP_004151639.1 or BN427_RS20700 or BN427_RS25315

33. (2R,3S)-2-methylmalyl-CoA hydro-lyase (2-methylfumaryl-CoA-forming)
   L-erythro-3-Methylmalyl-CoA <=> H2O + H+ + Mesaconyl-CoA  (cytoplasm)
   Genes: BN427_RS10460 or BN427_RS11760

34. methylmalonate-semialdehyde dehydrogenase (propanol), EC 1.2.1.27
   CoA + NAD+ + Propanal => H+ + NADH + Propanoyl-CoA  (cytoplasm)
   Genes: BN427_RS06410

35. methylmalonate-semialdehyde dehydrogenase (malonic semialdehyde), EC 1.2.1.27
   CoA + 3-oxopropanoate + NAD+ => Acetyl-CoA + CO2 + NADH  (cytoplasm)
   Genes: BN427_RS24895

36. 3-oxoacid CoA-transferase (Succinyl-CoA: acetoacetate), EC 2.8.3.5
   Acetoacetate + Succinyl-CoA => Acetoacetyl-CoA + Succinate  (cytoplasm)
   Genes: BN427_RS09460 or BN427_RS09465

Genes: BN427_RS06865, WP_002883178.1, BN427_RS23180, BN427_RS01260, WP_032459051.1, WP_002888490.1, BN427_RS03360, WP_002888536.1, BN427_RS01245, BN427_RS06890, BN427_RS06895, BN427_RS01250, BN427_RS03355, WP_004151180.1, WP_002915043.1, BN427_RS11675, BN427_RS03695, BN427_RS01070, BN427_RS06335, BN427_RS18995, WP_004152018.1, BN427_RS28875, BN427_RS04160, WP_004151338.1, WP_002916600.1, BN427_RS12055, WP_002893882.1, WP_002883173.1, BN427_RS06880, BN427_RS10460, BN427_RS11760, BN427_RS03720, WP_071526697.1, BN427_RS06885, BN427_RS01265, WP_002888487.1, BN427_RS01275, WP_002888481.1, BN427_RS07370, BN427_RS01270, WP_002888484.1, BN427_RS11755, BN427_RS10465, WP_004151639.1, BN427_RS20700, BN427_RS25315, BN427_RS24895, BN427_RS06410, BN427_RS09460, BN427_RS09465, BN427_RS15530

Subsystem: Valine, leucine, and isoleucine metabolism